One subsystem of Path2Models BMID000000141695, a genome-scale metabolic model of Rickettsia rickettsii str. Hino: 4 reactions and 2 genes.
The model assigns no subsystems; reactions are grouped by the KEGG pathway of their KEGG reaction, so a group may be only a fragment of its pathway. Arrows are two-way because the pipeline did not curate directions.

1. cellobiose glucohydrolase, EC 3.2.1.21
   H2O + cellobiose <=> 2 beta-D-glucose  (intracellular)
   Genes: RPJ_06050

2. 1,4-beta-D-Glucan glucohydrolase, EC 3.2.1.21
   H2O + Cellulose <=> beta-D-glucose + Cellulose  (intracellular)
   Genes: RPJ_06050

3. D-Glucoside glucohydrolase, EC 3.2.1.21
   H2O + D-glucoside <=> a primary alcohol + alpha-D-glucose  (intracellular)
   Genes: RPJ_06050

4. UDP-glucose:NAD+ 6-oxidoreductase, EC 1.1.1.22
   H2O + UDP-D-glucose(2-) + 2 NAD(+) <=> 3 H(+) + 2 NADH(2-) + UDP-alpha-D-glucuronate(3-)  (intracellular)
   Genes: RPJ_06635

Subsystem: Starch and sucrose metabolism